One subsystem of 1206745.3 (emmamglass/Bacterial_Pathogens_GENRE_Database), a genome-scale metabolic model of Helicobacter cinaedi CCUG 18818 = ATCC BAA-847: 9 reactions and 19 genes.
The model file names no subsystems; reactions are grouped by the subsystem or pathway that their identifiers have in BiGG, VMH, KEGG or MetaCyc, so a group may be only a fragment of its pathway.
Identifiers like bprs:CK3_07190 are KEGG genes, often of other species, which seem to stand in for this genome's matching genes.

1. Hydrogen selenide:NADP+ oxidoreductase, EC 1.8.1.-, 1.8.1.9
   Selenite + 3 NADPH + 4 H+ <=> 3 H2O + 3 NADP + Selenide  (cytosol)
   Genes: bprs:CK3_07190 or hcp:HCN_1497 or mhad:B586_16720 or hcp:HCN_0054

2. CHLREDRAFT_179884 aminotransferase-like protein [SP:A8JGE3_CHLRE], EC 4.4.1.16
   Selenocysteine + AH2 <=> L-Alanine + Selenide + A  (cytosol)
   Genes: fia:NA23_08315

3. Selenide,Water Dikinase, EC 2.7.9.3
   H2O + ATP + Selenide <=> Phosphate + AMP + H+ + Selenophosphate  (cytosol)
   Genes: hcp:HCN_0890

4. Selenocysteine synthase, EC 2.9.1.1
   Selenophosphate + L-Seryl-tRNA(Sec) <=> L-Selenocysteinyl-tRNA(Sec) + Phosphate + 2 H+  (cytosol)
   Genes: hcb:HCBAA847_1887

5. methaneselenol:NADP+ oxidoreductase, EC 1.8.1.9
   Methylselenic acid + 2 NADPH + 3 H+ <=> Methaneselenol + 2 H2O + 2 NADP  (cytosol)
   Genes: bprs:CK3_07190 or hcp:HCN_1497 or mhad:B586_16720 or hcp:HCN_0054

6. ATP:selenate adenylyltransferase, EC 2.7.7.4
   Selenate + ATP <=> PPi + Adenylylselenate  (cytosol)
   Genes: rpt:Rpal_0824 or ckl:CKL_1795 or bra:BRADO1063 or ccoi:YSU_00810 or fpla:A4U99_03100 or pmob:HG718_01310 or ahu:A6A40_03165 or alc:OTEC02_13865

7. Selenocystathionine L-homocysteine-lyase (deaminating), EC 4.4.1.8
   Selenocystathionine + H2O <=> Selenohomocysteine + NH3 + Pyruvate  (cytosol)
   Genes: hcb:HCBAA847_0795

8. 5-methyltetrahydropteroyltri-L-glutamate:L-selenohomocysteine Se-methyltransferase, EC 2.1.1.13, 2.1.1.14
   5-Methyltetrahydropteroyltri-L-glutamate + Selenohomocysteine <=> Tetrahydropteroyltri-L-glutamate + Selenomethionine  (cytosol)
   Genes: daa:AKL17_2636 or hcb:HCBAA847_1945

9. Selenomethionine:tRNAMet ligase (AMP-forming), EC 6.1.1.10
   Selenomethionine + ATP + 2 H+ + tRNA(Met) <=> Selenomethionyl-tRNA(Met) + PPi + AMP  (cytosol)
   Genes: hcb:HCBAA847_0444

Subsystem: Selenocompound metabolism